Pathway: Metabolic pathways - Flavisolibacter ginsenosidimutans (part 7 of 7)
KEGG pathway fgg01100
Organism: Flavisolibacter ginsenosidimutans (Prokaryotes > Bacteria > Bacteroidota > Flavisolibacter)
The steps and any description are KEGG's general ones. This genome's genes are matched to them by orthology.

Further reactions:
Melibiose <=> D-Glucose. Melibiose + H2O <=> D-Galactose + D-Glucose (R01101, EC 3.2.1.22). Catalysed by alpha-galactosidase: FSB75_00145, FSB75_00250, FSB75_00495, FSB75_09610, FSB75_10460.
D-Gal alpha 1->6D-Gal alpha 1->6D-Glucose <=> D-Galactose. D-Gal alpha 1->6D-Gal alpha 1->6D-Glucose + H2O <=> D-Galactose + Melibiose (R05549, EC 3.2.1.22). Catalysed by alpha-galactosidase: FSB75_00145, FSB75_00250, FSB75_00495, FSB75_09610, FSB75_10460.
Raffinose <=> Stachyose. Stachyose + H2O <=> Raffinose + D-Galactose (R03634, EC 3.2.1.22). Catalysed by alpha-galactosidase: FSB75_00145, FSB75_00250, FSB75_00495, FSB75_09610, FSB75_10460.
sn-Glycerol 3-phosphate <=> Glycerone phosphate. sn-Glycerol 3-phosphate + NAD+ <=> Glycerone phosphate + NADH + H+ (R00842, EC 1.1.1.94). Catalysed by glycerol-3-phosphate dehydrogenase (NAD(P)+): FSB75_13670.
sn-Glycerol 3-phosphate <=> Glycerone phosphate. sn-Glycerol 3-phosphate + NADP+ <=> Glycerone phosphate + NADPH + H+ (R00844, EC 1.1.1.94). Catalysed by glycerol-3-phosphate dehydrogenase (NAD(P)+): FSB75_13670.
sn-Glycerol 3-phosphate <=> Glycerol. ATP + Glycerol <=> ADP + sn-Glycerol 3-phosphate (R00847, EC 2.7.1.30). Catalysed by glycerol kinase: glpK (FSB75_01175), glpK (FSB75_09795).
sn-Glycerol 3-phosphate <=> Glycerone phosphate. sn-Glycerol 3-phosphate + FAD <=> Glycerone phosphate + FADH2 (R00848, EC 1.1.5.3). Catalysed by glycerol-3-phosphate dehydrogenase: FSB75_01170.
sn-Glycerol 3-phosphate <=> 1-Acyl-sn-glycerol 3-phosphate. Acyl phosphate + sn-Glycerol 3-phosphate <=> 1-Acyl-sn-glycerol 3-phosphate + Orthophosphate (R12241, EC 2.3.1.275). Catalysed by acyl phosphate:glycerol-3-phosphate acyltransferase: plsY (FSB75_03375).
1,2-Diacyl-sn-glycerol <=> Phosphatidate. ATP + 1,2-Diacyl-sn-glycerol <=> ADP + Phosphatidate (R02240, EC 2.7.1.107). Catalysed by diacylglycerol kinase (ATP): FSB75_17945; diacylglycerol kinase (ATP): FSB75_15575.
N-Acetyl-D-glucosamine 6-phosphate <=> D-Glucosamine 6-phosphate. N-Acetyl-D-glucosamine 6-phosphate + H2O <=> D-Glucosamine 6-phosphate + Acetate (R02059, EC 3.5.1.25). Catalysed by N-acetylglucosamine-6-phosphate deacetylase: nagA (FSB75_08235).
N-Acetyl-D-glucosamine 6-phosphate <=> N-Acetylmuramic acid 6-phosphate. (R)-Lactate + N-Acetyl-D-glucosamine 6-phosphate <=> N-Acetylmuramic acid 6-phosphate + H2O (R08555, EC 4.2.1.126). Catalysed by N-acetylmuramic acid 6-phosphate etherase: murQ (FSB75_01565).
Lactosylceramide <=> Globotriaosylceramide. H2O + Globotriaosylceramide <=> D-Galactose + Lactosylceramide (R05961, EC 3.2.1.22). Catalysed by alpha-galactosidase: FSB75_00145, FSB75_00250, FSB75_00495, FSB75_09610, FSB75_10460.
Globotriaosylceramide <=> Globoside. H2O + Globoside <=> N-Acetyl-D-galactosamine + Globotriaosylceramide (R05963, EC 3.2.1.52). Catalysed by hexosaminidase: FSB75_00505, FSB75_00750, FSB75_03255, FSB75_10530, FSB75_12820.
GM3 <=> GM2. GM2 + H2O <=> GM3 + N-Acetyl-D-galactosamine (R06004, EC 3.2.1.52). Catalysed by hexosaminidase: FSB75_00505, FSB75_00750, FSB75_03255, FSB75_10530, FSB75_12820.
4-(4-Deoxy-alpha-D-gluc-4-enuronosyl)-D-galacturonate <=> 5-Dehydro-4-deoxy-D-glucuronate. 4-(4-Deoxy-alpha-D-gluc-4-enuronosyl)-D-galacturonate <=> 2 5-Dehydro-4-deoxy-D-glucuronate (R04382, EC 4.2.2.6). Catalysed by oligogalacturonide lyase: FSB75_04830.
5-Dehydro-4-deoxy-D-glucuronate <=> (4S)-4,6-Dihydroxy-2,5-dioxohexanoate (R04383, EC 5.3.1.17). Catalysed by 4-deoxy-L-threo-5-hexosulose-uronate ketol-isomerase: kduI (FSB75_19735).
Digalacturonate <=> 4-Deoxy-L-threo-hex-4-enopyranuronate. Digalacturonate <=> 4-Deoxy-L-threo-hex-4-enopyranuronate + D-Galacturonate (R13198, EC 4.2.2.6). Catalysed by oligogalacturonide lyase: FSB75_04830.
4-Deoxy-L-threo-hex-4-enopyranuronate <=> 5-Dehydro-4-deoxy-D-glucuronate (R13196, EC 4.2.99.25). Catalysed by unsaturated pyranuronate lyase: FSB75_04215, FSB75_07855.
Phosphatidylglycerophosphate <=> Phosphatidylglycerol. Phosphatidylglycerophosphate + H2O <=> Phosphatidylglycerol + Orthophosphate (R02029, EC 3.1.3.27). Catalysed by phosphatidylglycerophosphatase A: FSB75_05895.
Cardiolipin <=> Phosphatidylglycerol. 2 Phosphatidylglycerol <=> Cardiolipin + Glycerol (R07390, EC 2.7.8.-). Catalysed by cardiolipin synthase A/B: FSB75_08165.
D-Glucose 6-phosphate <=> D-Glucose. ATP + D-Glucose <=> ADP + D-Glucose 6-phosphate (R00299, EC 2.7.1.2). Catalysed by glucokinase: FSB75_03625.
D-Glucose 6-phosphate <=> D-Fructose 6-phosphate (R00771, EC 5.3.1.9). Catalysed by glucose-6-phosphate isomerase: FSB75_05320.
D-Glucose 6-phosphate <=> 1D-myo-Inositol 3-phosphate (R07324, EC 5.5.1.4). Catalysed by myo-inositol-1-phosphate synthase: FSB75_05900.
Lactosylceramide <=> Glucosylceramide. Lactosylceramide + H2O <=> Glucosylceramide + D-Galactose (R03355, EC 3.2.1.23). Catalysed by beta-galactosidase: FSB75_00375, FSB75_00445, FSB75_00515, FSB75_00560, FSB75_04760, FSB75_05665, FSB75_06235, FSB75_07070, FSB75_07200, FSB75_09635, FSB75_17425.
Lactosylceramide sulfate <=> Gangliotriaosylceramide-II3 sulfate. Gangliotriaosylceramide-II3 sulfate + H2O <=> Lactosylceramide sulfate + N-Acetyl-D-galactosamine (R12963, EC 3.2.1.52). Catalysed by hexosaminidase: FSB75_00505, FSB75_00750, FSB75_03255, FSB75_10530, FSB75_12820.
Glutathione <=> Cys-Gly. Glutathione + H2O <=> Cys-Gly + L-Glutamate (R00494, EC 3.4.19.13). Catalysed by gamma-glutamyltranspeptidase / glutathione hydrolase: ggt (FSB75_06505).
Cys-Gly <=> Glycine + L-Cysteine. Cys-Gly + H2O <=> L-Cysteine + Glycine (R00899, EC 3.4.11.2). Catalysed by aminopeptidase N: FSB75_17655.
Glutathione <=> (5-L-Glutamyl)-L-amino acid. Glutathione + L-Amino acid <=> Cys-Gly + (5-L-Glutamyl)-L-amino acid (R01262, EC 2.3.2.2). Catalysed by gamma-glutamyltranspeptidase / glutathione hydrolase: ggt.
R-S-Glutathione <=> R-S-Cysteinylglycine. R-S-Glutathione + H2O <=> R-S-Cysteinylglycine + L-Glutamate (R03916, EC 2.3.2.2). Catalysed by gamma-glutamyltranspeptidase / glutathione hydrolase: ggt.
R-S-Cysteinylglycine <=> S-Substituted L-cysteine. R-S-Cysteinylglycine + H2O <=> S-Substituted L-cysteine + Glycine (R04951, EC 3.4.11.2). Catalysed by aminopeptidase N: FSB75_17655.
Glutathione disulfide <=> Glutathione. Hydrogen peroxide + 2 Glutathione <=> Glutathione disulfide + 2 H2O (R00274, EC 1.11.1.9). Catalysed by glutathione peroxidase: FSB75_14880, FSB75_17735.
L-Fucono-1,5-lactone <=> L-Fuconate. L-Fucono-1,5-lactone + H2O <=> L-Fuconate (R10689, EC 3.1.1.120). Catalysed by L-fucono-1,5-lactonase: FSB75_07040.
Peptide <=> L-Proline. Peptide + H2O <=> L-Proline + Peptide (R00135, EC 3.4.11.5). Catalysed by proline iminopeptidase: FSB75_06600, FSB75_16955.
4-Hydroxy-2-oxoglutarate <=> Glyoxylate. 4-Hydroxy-2-oxoglutarate <=> Pyruvate + Glyoxylate (R00470, EC 4.1.3.42). Catalysed by 2-dehydro-3-deoxyphosphogluconate aldolase / (4S)-4-hydroxy-2-oxoglutarate aldolase: FSB75_00210, FSB75_19710.
L-Asparagine <=> L-Aspartate. L-Asparagine + H2O <=> L-Aspartate + Ammonia (R00485, EC 3.5.1.1). Catalysed by L-asparaginase: FSB75_13750.
L-Asparagine <=> L-Aspartate. ATP + L-Aspartate + L-Glutamine + H2O <=> AMP + Diphosphate + L-Asparagine + L-Glutamate (R00578, EC 6.3.5.4). Catalysed by asparagine synthase (glutamine-hydrolysing): asnB (FSB75_02695), asnB (FSB75_11400), asnB (FSB75_14655).
ITP <=> IMP. ITP + H2O <=> IMP + Diphosphate (R00720, EC 3.6.1.66). Catalysed by XTP/dITP diphosphohydrolase: rdgB.
ITP <=> IDP. ATP + IDP <=> ADP + ITP (R00722, EC 2.7.4.6). Catalysed by nucleoside-diphosphate kinase: FSB75_04205.
Ethanol <=> Acetaldehyde. Ethanol + NADP+ <=> Acetaldehyde + NADPH + H+ (R00746, EC 1.1.1.2). Catalysed by alcohol dehydrogenase (NADP+): FSB75_15115.
Ethanol <=> Acetaldehyde. Ethanol + NAD+ <=> Acetaldehyde + NADH + H+ (R00754, EC 1.1.1.1). Catalysed by S-(hydroxymethyl)glutathione dehydrogenase / alcohol dehydrogenase: FSB75_11245.
Dolichyl phosphate D-mannose <=> GDP-mannose + Dolichyl phosphate. GDP-mannose + Dolichyl phosphate <=> GDP + Dolichyl phosphate D-mannose (R01009, EC 2.4.1.83). Catalysed by dolichol-phosphate mannosyltransferase: FSB75_05350.
ADP-ribose <=> D-Ribose 5-phosphate. ADP-ribose + H2O <=> AMP + D-Ribose 5-phosphate (R01054, EC 3.6.1.13, 3.6.1.-). Catalysed by ADP-ribose diphosphatase: FSB75_03460.
2-Oxosuccinamate <=> Oxaloacetate. 2-Oxosuccinamate + H2O <=> Oxaloacetate + Ammonia (R00348, EC 3.5.1.3). Catalysed by omega-amidase: FSB75_15770.
Acyl-[acyl-carrier protein] <=> trans-2,3-Dehydroacyl-[acyl-carrier protein]. Acyl-[acyl-carrier protein] + NADP+ <=> trans-2,3-Dehydroacyl-[acyl-carrier protein] + NADPH + H+ (R01404, EC 1.3.1.10). Catalysed by enoyl-[acyl-carrier protein] reductase I: FSB75_18645.
1,4-beta-D-Xylan <=> D-Xylose. D-Xylose + 1,4-beta-D-Xylan <=> 1,4-beta-D-Xylan + H2O (R01433, EC 3.2.1.37). Catalysed by xylan 1,4-beta-xylosidase: FSB75_10405, FSB75_20190.
D-Xylose <=> D-Xylulose (R01432, EC 5.3.1.5). Catalysed by xylose isomerase: xylA.
Cob(I)alamin <=> Cobamide coenzyme. ATP + Cob(I)alamin <=> Triphosphate + Cobamide coenzyme (R01492, EC 2.5.1.17). Catalysed by cob(I)alamin adenosyltransferase: FSB75_11060.
Deoxycytidine <=> dCMP. dCMP + H2O <=> Deoxycytidine + Orthophosphate (R01664, EC 3.1.3.5). Catalysed by 5'-nucleotidase: FSB75_19155; 5'/3'-nucleotidase: surE.
Deoxycytidine <=> dCMP. ATP + Deoxycytidine <=> ADP + dCMP (R01666, EC 2.7.1.74). Catalysed by deoxyadenosine/deoxycytidine kinase: FSB75_06550.
Pyridoxal <=> Pyridoxamine. Pyridoxamine + H2O + Oxygen <=> Pyridoxal + Ammonia + Hydrogen peroxide (R01710, EC 1.4.3.5). Catalysed by pyridoxamine 5'-phosphate oxidase: pdxH.
Pyridoxal <=> Pyridoxine. Pyridoxine + Oxygen <=> Pyridoxal + Hydrogen peroxide (R01711, EC 1.4.3.5). Catalysed by pyridoxamine 5'-phosphate oxidase: pdxH.
(R)-S-Lactoylglutathione <=> (R)-Lactate. (R)-S-Lactoylglutathione + H2O <=> Glutathione + (R)-Lactate (R01736, EC 3.1.2.6). Catalysed by hydroxyacylglutathione hydrolase: FSB75_17960.
O-Acetyl-L-homoserine <=> L-Homoserine. Acetyl-CoA + L-Homoserine <=> CoA + O-Acetyl-L-homoserine (R01776, EC 2.3.1.31). Catalysed by homoserine O-acetyltransferase/O-succinyltransferase: metX.
Imidazole-4-acetaldehyde <=> Imidazole-4-acetate. Imidazole-4-acetaldehyde + NAD+ + H2O <=> Imidazole-4-acetate + NADH + H+ (R04065, EC 1.2.1.3). Catalysed by aldehyde dehydrogenase (NAD+): FSB75_15310.
Nicotinamide-beta-riboside <=> Nicotinamide. Nicotinamide-beta-riboside + Orthophosphate <=> Nicotinamide + alpha-D-Ribose 1-phosphate (R02294, EC 2.4.2.1). Catalysed by purine-nucleoside phosphorylase: FSB75_20255.
Nicotinamide-beta-riboside <=> Nicotinamide D-ribonucleotide. Nicotinamide D-ribonucleotide + H2O <=> Nicotinamide-beta-riboside + Orthophosphate (R02323, EC 3.1.3.5). Catalysed by 5'-nucleotidase: FSB75_19155; 5'/3'-nucleotidase: surE.
Nicotinamide D-ribonucleotide <=> NAD+. ATP + Nicotinamide D-ribonucleotide <=> Diphosphate + NAD+ (R00137, EC 2.7.7.18). Catalysed by nicotinate-nucleotide adenylyltransferase: FSB75_15670.
Nicotinamide D-ribonucleotide <=> Nicotinate D-ribonucleotide. Nicotinamide D-ribonucleotide + H2O <=> Nicotinate D-ribonucleotide + Ammonia (R02322, EC 3.5.1.42). Catalysed by nicotinamide-nucleotide amidase: FSB75_16835.
L-Rhamnose <=> L-Rhamnulose (R02437, EC 5.3.1.14). Catalysed by L-rhamnose isomerase / sugar isomerase: FSB75_05710.
Deoxycytidine <=> Deoxyuridine. Deoxycytidine + H2O <=> Deoxyuridine + Ammonia (R02485, EC 3.5.4.5). Catalysed by cytidine deaminase: FSB75_03740.
Deoxyuridine <=> dUMP. ATP + Deoxyuridine <=> ADP + dUMP (R02099, EC 2.7.1.21). Catalysed by thymidine kinase: FSB75_06820.
Deoxyuridine <=> dUMP. dUMP + H2O <=> Deoxyuridine + Orthophosphate (R02102, EC 3.1.3.5). Catalysed by 5'-nucleotidase: FSB75_19155; 5'/3'-nucleotidase: surE.
Deoxyuridine <=> Uracil. Deoxyuridine + Orthophosphate <=> Uracil + 2-Deoxy-D-ribose 1-phosphate (R02484, EC 2.4.2.3, 2.4.2.1). Catalysed by uridine phosphorylase: FSB75_03845; purine-nucleoside phosphorylase: FSB75_20255.
(R)-S-Lactoylglutathione <=> Methylglyoxal. (R)-S-Lactoylglutathione <=> Glutathione + Methylglyoxal (R02530, EC 4.4.1.5). Catalysed by lactoylglutathione lyase: FSB75_15215.
beta-D-Fructose 6-phosphate <=> alpha-D-Glucose 6-phosphate. alpha-D-Glucose 6-phosphate <=> beta-D-Fructose 6-phosphate (R02740, EC 5.3.1.9). Catalysed by glucose-6-phosphate isomerase: FSB75_05320.
2-Deoxy-D-ribose 5-phosphate <=> D-Glyceraldehyde 3-phosphate. 2-Deoxy-D-ribose 5-phosphate <=> D-Glyceraldehyde 3-phosphate + Acetaldehyde (R01066, EC 4.1.2.4). Catalysed by deoxyribose-phosphate aldolase: deoC (FSB75_01055).
3-Oxoacyl-[acyl-carrier protein] <=> (3R)-3-Hydroxyacyl-[acyl-carrier protein]. (3R)-3-Hydroxyacyl-[acyl-carrier protein] + NADP+ <=> 3-Oxoacyl-[acyl-carrier protein] + NADPH + H+ (R02767, EC 1.1.1.100). Catalysed by 3-oxoacyl-[acyl-carrier protein] reductase: FSB75_04305, FSB75_07815, fabG.
(3R)-3-Hydroxyacyl-[acyl-carrier protein] <=> trans-2,3-Dehydroacyl-[acyl-carrier protein]. (3R)-3-Hydroxyacyl-[acyl-carrier protein] <=> trans-2,3-Dehydroacyl-[acyl-carrier protein] + H2O (R10208, EC 4.2.1.59). Catalysed by UDP-3-O-[3-hydroxymyristoyl] N-acetylglucosamine deacetylase / 3-hydroxyacyl-[acyl-carrier-protein] dehydratase: FSB75_14845.
UDP-N-acetylmuramoyl-L-alanine <=> UDP-N-acetylmuramoyl-L-alanyl-D-glutamate. ATP + UDP-N-acetylmuramoyl-L-alanine + D-Glutamate <=> ADP + Orthophosphate + UDP-N-acetylmuramoyl-L-alanyl-D-glutamate (R02783, EC 6.3.2.9). Catalysed by UDP-N-acetylmuramoylalanine--D-glutamate ligase: murD (FSB75_09055).
UDP-N-acetylmuramoyl-L-alanyl-gamma-D-glutamyl-L-lysine <=> UDPMurNAc(oyl-L-Ala-D-gamma-Glu-L-Lys-D-Ala-D-Ala). ATP + UDP-N-acetylmuramoyl-L-alanyl-gamma-D-glutamyl-L-lysine + D-Alanyl-D-alanine <=> ADP + Orthophosphate + UDPMurNAc(oyl-L-Ala-D-gamma-Glu-L-Lys-D-Ala-D-Ala) (R04573, EC 6.3.2.10). Catalysed by Alr-MurF fusion protein: FSB75_11860; UDP-N-acetylmuramoyl-tripeptide--D-alanyl-D-alanine ligase: FSB75_18925.
UDPMurNAc(oyl-L-Ala-D-gamma-Glu-L-Lys-D-Ala-D-Ala) <=> MurAc(oyl-L-Ala-D-gamma-Glu-L-Lys-D-Ala-D-Ala)-diphospho-undecaprenol. UDPMurNAc(oyl-L-Ala-D-gamma-Glu-L-Lys-D-Ala-D-Ala) + di-trans,poly-cis-Undecaprenyl phosphate <=> UMP + MurAc(oyl-L-Ala-D-gamma-Glu-L-Lys-D-Ala-D-Ala)-diphospho-undecaprenol (R05629, EC 2.7.8.13). Catalysed by phospho-N-acetylmuramoyl-pentapeptide-transferase: FSB75_09060.
MurAc(oyl-L-Ala-D-gamma-Glu-L-Lys-D-Ala-D-Ala)-diphospho-undecaprenol <=> Undecaprenyl-diphospho-N-acetylmuramoyl-(N-acetylglucosamine)-L-alanyl-gamma-D-glutamyl-L-lysyl-D-alanyl-D-alanine. MurAc(oyl-L-Ala-D-gamma-Glu-L-Lys-D-Ala-D-Ala)-diphospho-undecaprenol + UDP-N-acetyl-alpha-D-glucosamine <=> Undecaprenyl-diphospho-N-acetylmuramoyl-(N-acetylglucosamine)-L-alanyl-gamma-D-glutamyl-L-lysyl-D-alanyl-D-alanine + UDP (R05662, EC 2.4.1.227). Catalysed by UDP-N-acetylglucosamine--N-acetylmuramyl-(pentapeptide) pyrophosphoryl-undecaprenol N-acetylglucosamine transferase: murG.
XTP <=> Xanthosine 5'-phosphate. XTP + H2O <=> Xanthosine 5'-phosphate + Diphosphate (R02720, EC 3.6.1.66). Catalysed by XTP/dITP diphosphohydrolase: rdgB.
Pantetheine <=> Pantetheine 4'-phosphate. ATP + Pantetheine <=> ADP + Pantetheine 4'-phosphate (R02971, EC 2.7.1.33). Catalysed by type III pantothenate kinase: FSB75_15990.
UDP-N-acetylmuramoyl-L-alanine <=> UDP-N-acetylmuramate. ATP + UDP-N-acetylmuramate + L-Alanine <=> ADP + Orthophosphate + UDP-N-acetylmuramoyl-L-alanine (R03193, EC 6.3.2.8). Catalysed by UDP-N-acetylmuramate--alanine ligase: FSB75_09040.
4-Trimethylammoniobutanal <=> 4-Trimethylammoniobutanoate. 4-Trimethylammoniobutanal + NAD+ + H2O <=> 4-Trimethylammoniobutanoate + NADH + H+ (R03283, EC 1.2.1.3). Catalysed by aldehyde dehydrogenase (NAD+): FSB75_15310.
3'-AMP <=> Adenosine. 3'-AMP + H2O <=> Adenosine + Orthophosphate (R01562, EC 3.1.3.6). Catalysed by 5'/3'-nucleotidase: surE.
3'-UMP <=> Uridine. 3'-UMP + H2O <=> Uridine + Orthophosphate (R01877, EC 3.1.3.6). Catalysed by 5'/3'-nucleotidase: surE.
Carbamate <=> Carbamoyl phosphate. ATP + Carbamate <=> ADP + Carbamoyl phosphate (R01395, EC 6.3.5.5). Catalysed by carbamoyl-phosphate synthase large subunit: carB; carbamoyl-phosphate synthase small subunit: carA.
D-Allose 6-phosphate <=> D-Allulose 6-phosphate (R09030, EC 5.3.1.6). Catalysed by ribose 5-phosphate isomerase B: rpiB.
L-Selenocysteine <=> L-Alanine + Hydrogen selenide. L-Selenocysteine + Reduced acceptor <=> Hydrogen selenide + L-Alanine + Acceptor (R03599, EC 4.4.1.16). Catalysed by cysteine desulfurase / selenocysteine lyase: FSB75_19760.
Hydrogen selenide <=> Selenophosphoric acid. ATP + Hydrogen selenide + H2O <=> AMP + Selenophosphoric acid + Orthophosphate (R03595, EC 2.7.9.3). Catalysed by selenide, water dikinase: selD (FSB75_16410).
Glutaminyl-tRNA <=> L-Glutamine. ATP + L-Glutamine + tRNA(Gln) <=> AMP + Diphosphate + Glutaminyl-tRNA (R03652, EC 6.1.1.18). Catalysed by glutaminyl-tRNA synthetase: FSB75_05555.
Glutaminyl-tRNA <=> L-Glutamyl-tRNA(Gln). Glutaminyl-tRNA + L-Glutamate + Orthophosphate + ADP <=> L-Glutamyl-tRNA(Gln) + L-Glutamine + ATP + H2O (R03905, EC 6.3.5.7). Catalysed by aspartyl-tRNA(Asn)/glutamyl-tRNA(Gln) amidotransferase subunit A: gatA (FSB75_20000); aspartyl-tRNA(Asn)/glutamyl-tRNA(Gln) amidotransferase subunit B: gatB (FSB75_18360); aspartyl-tRNA(Asn)/glutamyl-tRNA(Gln) amidotransferase subunit C: gatC (FSB75_11070).
3'-CMP <=> Cytidine. 3'-CMP + H2O <=> Cytidine + Orthophosphate (R02370, EC 3.1.3.6). Catalysed by 5'/3'-nucleotidase: surE.
Globoside <=> alpha-D-Galactosyl-(1->4)-beta-D-galactosyl-(1->4)-beta-D-glucosyl-(1<->1)-ceramide. alpha-D-Galactosyl-(1->4)-beta-D-galactosyl-(1->4)-beta-D-glucosyl-(1<->1)-ceramide + N-Acetyl-D-galactosamine <=> Globoside + H2O (R04184, EC 3.2.1.52). Catalysed by hexosaminidase: FSB75_00505, FSB75_00750, FSB75_03255, FSB75_10530, FSB75_12820.
alpha-D-Galactosyl-(1->4)-beta-D-galactosyl-(1->4)-beta-D-glucosyl-(1<->1)-ceramide <=> Lactosylceramide. alpha-D-Galactosyl-(1->4)-beta-D-galactosyl-(1->4)-beta-D-glucosyl-(1<->1)-ceramide + H2O <=> D-Galactose + Lactosylceramide (R03618, EC 3.2.1.22). Catalysed by alpha-galactosidase: FSB75_00145, FSB75_00250, FSB75_00495, FSB75_09610, FSB75_10460.
N-Acetyl-D-galactosaminyl-(N-acetylneuraminyl)-D-galactosyl-D-glucosylceramide <=> GM3. N-Acetyl-D-galactosaminyl-(N-acetylneuraminyl)-D-galactosyl-D-glucosylceramide + H2O <=> GM3 + N-Acetyl-D-galactosamine (R04586, EC 3.2.1.52). Catalysed by hexosaminidase: FSB75_00505, FSB75_00750, FSB75_03255, FSB75_10530, FSB75_12820.
GM3 <=> Lactosylceramide. Lactosylceramide + N-Acetylneuraminate <=> GM3 + H2O (R03491, EC 3.2.1.18). Catalysed by sialidase-1: FSB75_00230, FSB75_00235, FSB75_00245, FSB75_00735.
5-Hydroxyindoleacetaldehyde <=> 5-Hydroxyindoleacetate. 5-Hydroxyindoleacetaldehyde + NAD+ + H2O <=> 5-Hydroxyindoleacetate + H+ + NADH (R04903, EC 1.2.1.3). Catalysed by aldehyde dehydrogenase (NAD+): FSB75_15310.
5-Hydroxykynurenamine <=> 5-Hydroxykynurenine. 5-Hydroxykynurenamine + CO2 <=> 5-Hydroxykynurenine (R04909, EC 4.1.1.28). Catalysed by aromatic-L-amino-acid/L-tryptophan decarboxylase: FSB75_01000.
Se-Methyl-L-selenocysteine <=> Methaneselenol. Se-Methyl-L-selenocysteine + H2O <=> Pyruvate + Ammonia + Methaneselenol (R09366, EC 4.4.1.1). Catalysed by cystathionine gamma-lyase: FSB75_16920.
L-Selenocystathionine <=> Selenohomocysteine. L-Selenocystathionine + H2O <=> Selenohomocysteine + Ammonia + Pyruvate (R04941, EC 4.4.1.13). Catalysed by cysteine-S-conjugate beta-lyase: FSB75_02300.
Selenohomocysteine <=> L-Selenomethionine. Selenohomocysteine + 5-Methyltetrahydropteroyltri-L-glutamate <=> L-Selenomethionine + Tetrahydropteroyltri-L-glutamate (R09365, EC 2.1.1.13). Catalysed by 5-methyltetrahydrofolate--homocysteine methyltransferase: FSB75_16750, metH.
L-Selenomethionine <=> Methaneselenol. L-Selenomethionine + H2O <=> Methaneselenol + Ammonia + 2-Oxobutanoate (R04770, EC 4.4.1.1, 4.4.1.11). Catalysed by cystathionine gamma-lyase: FSB75_16920; methionine-gamma-lyase: FSB75_18835.
L-Selenomethionine <=> Selenomethionyl-tRNA(Met). ATP + L-Selenomethionine + tRNA(Met) <=> AMP + Diphosphate + Selenomethionyl-tRNA(Met) (R04773, EC 6.1.1.10). Catalysed by methionyl-tRNA synthetase: metG (FSB75_04420).
D-Urobilinogen <=> Bilirubin beta-diglucuronide. Bilirubin beta-diglucuronide + 2 H2O + 3 Reduced acceptor <=> D-Urobilinogen + 2 D-Glucuronate + 3 Acceptor (R04979, EC 3.2.1.31). Catalysed by beta-glucuronidase: FSB75_09840.
GA2 <=> Lactosylceramide. GA2 + H2O <=> Lactosylceramide + N-Acetyl-D-galactosamine (R03492, EC 3.2.1.52). Catalysed by hexosaminidase: FSB75_00505, FSB75_00750, FSB75_03255, FSB75_10530, FSB75_12820.
Guanosine 3'-phosphate <=> Guanosine. Guanosine 3'-phosphate + H2O <=> Guanosine + Orthophosphate (R02148, EC 3.1.3.6). Catalysed by 5'/3'-nucleotidase: surE.
trans-3-Chloroacrylic acid <=> trans-3-Chloroallyl aldehyde. trans-3-Chloroallyl aldehyde + H2O <=> trans-3-Chloroacrylic acid + 2 H+ (R05237, EC 1.2.1.3). Catalysed by aldehyde dehydrogenase (NAD+): FSB75_15310.
trans-3-Chloroallyl aldehyde <=> trans-3-Chloro-2-propene-1-ol. trans-3-Chloro-2-propene-1-ol + NAD+ <=> trans-3-Chloroallyl aldehyde + NADH + H+ (R05233, EC 1.1.1.1). Catalysed by S-(hydroxymethyl)glutathione dehydrogenase / alcohol dehydrogenase: FSB75_11245.
cis-3-Chloroacrylic acid <=> cis-3-Chloroallyl aldehyde. cis-3-Chloroallyl aldehyde + H2O <=> cis-3-Chloroacrylic acid + 2 H+ (R05238, EC 1.2.1.3). Catalysed by aldehyde dehydrogenase (NAD+): FSB75_15310.
cis-3-Chloroallyl aldehyde <=> cis-3-Chloro-2-propene-1-ol. cis-3-Chloro-2-propene-1-ol + NAD+ <=> cis-3-Chloroallyl aldehyde + NADH + H+ (R05234, EC 1.1.1.1). Catalysed by S-(hydroxymethyl)glutathione dehydrogenase / alcohol dehydrogenase: FSB75_11245.
Chloroacetic acid <=> Chloroacetaldehyde. Chloroacetaldehyde + NAD+ + H2O <=> Chloroacetic acid + NADH + H+ (R05286, EC 1.2.1.3). Catalysed by aldehyde dehydrogenase (NAD+): FSB75_15310.
Chloroacetic acid <=> Glycolate. Chloroacetic acid + H2O <=> Glycolate + Hydrochloric acid (R05287, EC 3.8.1.2). Catalysed by 2-haloacid dehalogenase: FSB75_09690.
4-Chlorocatechol <=> 5-Chloro-2-hydroxymuconic semialdehyde. 4-Chlorocatechol + Oxygen <=> 5-Chloro-2-hydroxymuconic semialdehyde (R05406, EC 1.13.11.2). Catalysed by catechol 2,3-dioxygenase: FSB75_10830.
L-Allothreonine <=> Glycine. L-Allothreonine <=> Glycine + Acetaldehyde (R06171, EC 4.1.2.48). Catalysed by threonine aldolase: ltaE.
Linamarin <=> Acetone cyanohydrin. Linamarin + H2O <=> Acetone cyanohydrin + beta-D-Glucose (R10040, EC 3.2.1.21). Catalysed by beta-glucosidase: FSB75_09655, FSB75_10665, FSB75_10745, bglX; beta-glucosidase: FSB75_18480.
Propan-2-ol <=> Acetone. Propan-2-ol + NAD+ <=> Acetone + NADH + H+ (R10703, EC 1.1.1.-). Catalysed by alcohol dehydrogenase: FSB75_19460.
(S)-2-Aminobutanoate <=> 2-Oxobutanoate. (S)-2-Aminobutanoate + 2-Oxoglutarate <=> 2-Oxobutanoate + L-Glutamate (R10991, EC 2.6.1.42). Catalysed by branched-chain amino acid aminotransferase: FSB75_07950, FSB75_08415, FSB75_08880, FSB75_14695.
Isomaltose <=> D-Glucose. Isomaltose + H2O <=> alpha-D-Glucose + D-Glucose (R01718, EC 3.2.1.10). Catalysed by oligo-1,6-glucosidase: FSB75_02085.
H. pylori KDO2-lipid IVA <=> Stearoyl-KDO2-lipid IVA. Octadecanoyl-[acyl-carrier protein] + H. pylori KDO2-lipid IVA <=> Stearoyl-KDO2-lipid IVA + Acyl-carrier protein (R12193, EC 2.3.1.-). Catalysed by Kdo2-lipid IVA lauroyltransferase/acyltransferase: FSB75_13585.
Acyl-[acyl-carrier protein] <=> Acyl phosphate. Acyl-[acyl-carrier protein] + Orthophosphate <=> Acyl phosphate + Acyl-carrier protein (R12240, EC 2.3.1.274). Catalysed by phosphate acyltransferase: plsX (FSB75_10235).
Daidzin <=> Daidzein. Daidzin + H2O <=> Daidzein + beta-D-Glucose (R13051, EC 3.2.1.21). Catalysed by beta-glucosidase: FSB75_09655, FSB75_10665, FSB75_10745, bglX; beta-glucosidase: FSB75_18480.
beta-L-Fucopyranose <=> L-Fucono-1,5-lactone. beta-L-Fucopyranose + NADP+ <=> L-Fucono-1,5-lactone + NADPH + H+ (R13105, EC 1.1.1.435). Catalysed by L-fucose dehydrogenase: FSB75_09535.
Acyl-[acyl-carrier protein] + Malonyl-[acyl-carrier protein] <=> 3-Oxoacyl-[acyl-carrier protein] + CO2 + Acyl-carrier protein (R02768, EC 2.3.1.179). Catalysed by 3-oxoacyl-[acyl-carrier-protein] synthase II: fabF.

Other genes on the map:
FSB75_02430: c-type cytochrome [K00406]
FSB75_00615: c-type cytochrome [K00412]
FSB75_04180: acyl-CoA desaturase [K00507; EC 1.14.19.1]
FSB75_12740: acyl-CoA desaturase [K00507; EC 1.14.19.1]
atpB (FSB75_18525): F0F1 ATP synthase subunit A [K02108]
atpF (FSB75_18535): F0F1 ATP synthase subunit B [K02109]
atpE (FSB75_18530): ATP synthase F0 subunit C [K02110]
FSB75_18545: F0F1 ATP synthase subunit alpha [K02111; EC 7.1.2.2, 7.2.2.1]
FSB75_10925: F0F1 ATP synthase subunit beta [K02112; EC 7.1.2.2, 7.2.2.1]
atpH (FSB75_18540): ATP synthase F1 subunit delta [K02113]
atpC (FSB75_10920): ATP synthase F1 subunit epsilon [K02114]
atpG (FSB75_20870): ATP synthase F1 subunit gamma [K02115]
ctaD (FSB75_00590): cytochrome c oxidase subunit I [K02274; EC 7.1.1.9]
FSB75_05865: cytochrome C oxidase subunit I [K02274; EC 7.1.1.9]
FSB75_16175: cytochrome c oxidase subunit I [K02274; EC 7.1.1.9]
coxB (FSB75_00585): cytochrome c oxidase subunit II [K02275; EC 7.1.1.9]
FSB75_05860: cytochrome C oxidase subunit II [K02275; EC 7.1.1.9]
FSB75_16170: cytochrome c oxidase subunit II [K02275; EC 7.1.1.9]
FSB75_00595: heme-copper oxidase subunit III [K02276; EC 7.1.1.9]
FSB75_16185: heme-copper oxidase subunit III [K02276; EC 7.1.1.9]
FSB75_16190: cytochrome c oxidase subunit III [K02276; EC 7.1.1.9]
nagB (FSB75_09885): glucosamine-6-phosphate deaminase [K02564; EC 3.5.99.6]
nagB (FSB75_10520): glucosamine-6-phosphate deaminase [K02564; EC 3.5.99.6]
FSB75_06220: glycosyltransferase family 9 protein [K02843; EC 2.4.99.24]
FSB75_09070: PASTA domain-containing protein [K03587; EC 3.4.16.4]
mtgA (FSB75_15825): monofunctional biosynthetic peptidoglycan transglycosylase [K03814; EC 2.4.99.28]
FSB75_03425: NAD(P)/FAD-dependent oxidoreductase [K03885; EC 1.6.5.9]
FSB75_00610: ubiquinol-cytochrome c reductase iron-sulfur subunit [K03886; EC 7.1.1.8]
FSB75_21350: penicillin-binding protein [K05366; EC 2.4.99.28, 3.4.16.4]
pbpC (FSB75_19810): penicillin-binding protein 1C [K05367; EC 2.4.99.28]
mrdA (FSB75_17185): penicillin-binding protein 2 [K05515; EC 3.4.16.4]
dacB (FSB75_01655): D-alanyl-D-alanine carboxypeptidase/D-alanyl-D-alanine-endopeptidase [K07259; EC 3.4.16.4, 3.4.21.-]
FSB75_13885: hypothetical protein [K07259; EC 3.4.16.4, 3.4.21.-]
FSB75_06015: c-type cytochrome [K08738]
ccoN (FSB75_02440): cytochrome-c oxidase, cbb3-type subunit I [K15862; EC 7.1.1.9]
FSB75_09200: NAD(P)-dependent oxidoreductase [K28561; EC 1.-.-.-]
FSB75_09555: L-rhamnose mutarotase [K29028; EC 5.1.3.29]

Modules complete in this genome:
Lysine biosynthesis, DAP aminotransferase pathway, aspartate => lysine (M00527)
Valine/isoleucine biosynthesis, pyruvate => valine / 2-oxobutanoate => isoleucine (M00019)
Cysteine biosynthesis, serine => cysteine (M00021)
Tryptophan biosynthesis, chorismate => tryptophan (M00023)
C10-C20 isoprenoid biosynthesis, bacteria (M00364)
Histidine biosynthesis, PRPP => histidine (M00026)
Ornithine biosynthesis, glutamate => ornithine (M00028)
Pyrimidine degradation, uracil => beta-alanine, thymine => 3-aminoisobutanoate (M00046)
De novo purine biosynthesis, PRPP + glutamine => IMP (M00048)
Adenine ribonucleotide biosynthesis, IMP => ADP,ATP (M00049)
Guanine ribonucleotide biosynthesis, IMP => GDP,GTP (M00050)
Pyrimidine ribonucleotide biosynthesis, UMP => UDP/UTP,CDP/CTP (M00052)
beta-Oxidation, acyl-CoA synthesis (M00086)
CMP-KDO biosynthesis, ribulose-5P => CMP-KDO (M00063)
Cysteine biosynthesis, homocysteine + serine => cysteine (M00338)
Histidine degradation, histidine => N-formiminoglutamate => glutamate (M00045)
NADH:quinone oxidoreductase, prokaryotes (M00144)
Citrate cycle, first carbon oxidation, oxaloacetate => 2-oxoglutarate (M00010)
Citrate cycle, second carbon oxidation, 2-oxoglutarate => oxaloacetate (M00011)
Glycolysis, core module involving three-carbon compounds (M00002)
Gluconeogenesis, oxaloacetate => fructose-6P (M00003)
Pentose phosphate pathway (Pentose phosphate cycle) (M00004)
PRPP biosynthesis, ribose-5P => PRPP (M00005)
Pentose phosphate pathway, oxidative phase, glucose-6P => ribulose-5P (M00006)
Glycolysis (Embden-Meyerhof pathway), glucose => pyruvate (M00001)
NAD biosynthesis, aspartate => quinolinate => NAD (M00115)
Pentose phosphate pathway, non-oxidative phase, fructose-6P => ribose-5P (M00007)
Citrate cycle (TCA cycle, Krebs cycle) (M00009)
Proline biosynthesis, glutamate => proline (M00015)
Threonine biosynthesis, aspartate => homoserine => threonine (M00018)
Coenzyme A biosynthesis, pantothenate => CoA (M00120)
Heme biosynthesis, plants and bacteria, glutamate => heme (M00121)
C5 isoprenoid biosynthesis, non-mevalonate pathway (M00096)
Lycopene biosynthesis, geranylgeranyl-PP => lycopene (M00097)
Cytochrome c oxidase, prokaryotes (M00155)
UDP-Glc biosynthesis, Glc => UDP-Glc (M00549)
Glycine cleavage system (M00621)
Isoleucine biosynthesis, threonine => 2-oxobutanoate => isoleucine (M00570)
Galacturonate degradation, bacteria, galacturonate => pyruvate + glyceraldehyde-3P (M00631)
F-type ATPase, prokaryotes and chloroplasts (M00157)
Leucine biosynthesis, 2-oxoisovalerate => 2-oxoisocaproate (M00432)
Fatty acid biosynthesis, initiation (M00082)
Fatty acid biosynthesis, elongation (M00083)
CAM (Crassulacean acid metabolism), dark (M00168)
Pyruvate oxidation, pyruvate => acetyl-CoA (M00307)
Phosphatidylethanolamine (PE) biosynthesis, PA => PS => PE (M00093)
dTDP-L-Rha biosynthesis, Glc-1P => dTDP-L-Rha (M00793)
Glycogen biosynthesis, glucose-1P => glycogen/starch (M00854)
Lipoic acid biosynthesis, plants and bacteria, octanoyl-ACP => dihydrolipoyl-E2/H (M00881)
Proline degradation, proline => glutamate (M00970)
Proline metabolism (M00972)
Guanine ribonucleotide degradation, GMP => Urate (M00959)
Menaquinone biosynthesis, futalosine pathway (M00930)
GDP-L-Fuc biosynthesis, GDP-Man => GDP-L-Fuc (M01016)
UDP-GalNAcA biosynthesis, UDP-GlcNAc => UDP-GalNAcA (M01036)
UDP-GlcA/GalA biosynthesis, UDP-Glc => UDP-GlcA => UDP-GalA (M00999)
UDP-Galf biosynthesis, UDP-Glc => UDP-Galf (M01004)
Zeaxanthin biosynthesis, lycopene => beta-carotene => zeaxanthin (M01045)
GDP-Man biosynthesis, Fru-6P => GDP-Man (M01000)
